Glyoxylate and dicarboxylate metabolism - Bacillus subtilis PY79
KEGG pathway bsp00630
Organism: Bacillus subtilis PY79 (Prokaryotes > Bacteria > Bacilli > Bacillus)
Derived from the reference map by orthology, which does not show that the pathway is active here.
Only part of this genome's gene assignments is listed here.
Class: Metabolism > Carbohydrate metabolism

[Glyoxylate cycle (module M00012, partly present)]
Step 1: Acetyl-CoA + Oxaloacetate <=> Citrate. Citrate + CoA <=> Acetyl-CoA + H2O + Oxaloacetate (R00351, EC 2.3.3.1, 2.3.3.5). Catalysed by citrate synthase: U712_04805, U712_11765, U712_14425.
Step 2: Citrate <=> cis-Aconitate. Citrate <=> cis-Aconitate + H2O (R01325, EC 4.2.1.3). Catalysed by aconitate hydratase: U712_09470.
Step 3: cis-Aconitate <=> Isocitrate. Isocitrate <=> cis-Aconitate + H2O (R01900, EC 4.2.1.3). Catalysed by aconitate hydratase: U712_09470.
Step 4: Isocitrate => Glyoxylate. Reaction R00479.
Step 5: Acetyl-CoA + Glyoxylate => (S)-Malate. Reaction R00472 or R00473 then R10612.
Step 6: (S)-Malate <=> Oxaloacetate. (S)-Malate + NAD+ <=> Oxaloacetate + NADH + H+ (R00342, EC 1.1.1.37). Catalysed by malate dehydrogenase: U712_14415.

[Further reactions]
Acetyl-CoA => Acetoacetyl-CoA. 2 Acetyl-CoA <=> CoA + Acetoacetyl-CoA (R00238, EC 2.3.1.9). Catalysed by acetyl-CoA C-acetyltransferase: U712_05285, U712_11780.
(2S)-Ethylmalonyl-CoA <=> (2R)-Ethylmalonyl-CoA (R09979, EC 5.1.99.1). Catalysed by methylmalonyl-CoA/ethylmalonyl-CoA epimerase: U712_11660.
Propanoyl-CoA => (S)-Methylmalonyl-CoA. ATP + Propanoyl-CoA + HCO3- <=> ADP + Orthophosphate + (S)-Methylmalonyl-CoA (R01859, EC 6.4.1.3). Catalysed by propionyl-CoA carboxylase beta subunit: U712_11655.
(S)-Methylmalonyl-CoA => (R)-Methylmalonyl-CoA. (R)-Methylmalonyl-CoA <=> (S)-Methylmalonyl-CoA (R02765, EC 5.1.99.1). Catalysed by methylmalonyl-CoA/ethylmalonyl-CoA epimerase: U712_11660.
Glycolate + Oxygen <=> Glyoxylate + Hydrogen peroxide (R00475, EC 1.1.3.15). Catalysed by glycolate dehydrogenase FAD-linked subunit: U712_14185; glycolate dehydrogenase iron-sulfur subunit: U712_14190.
Hydrogen peroxide => Oxygen. 2 Hydrogen peroxide <=> Oxygen + 2 H2O (R00009, EC 1.11.1.6). Catalysed by catalase: U712_04490, U712_19515, U712_19740.
Glycine => L-Serine. 5,10-Methylenetetrahydrofolate + Glycine + H2O <=> Tetrahydrofolate + L-Serine (R00945, EC 2.1.2.1). Catalysed by glycine hydroxymethyltransferase: U712_18575.
Hydroxypyruvate => D-Glycerate. D-Glycerate + NAD+ <=> Hydroxypyruvate + NADH + H+ (R01388, EC 1.1.1.81). Catalysed by glyoxylate/hydroxypyruvate/2-ketogluconate reductase: U712_17360.
Hydroxypyruvate => D-Glycerate. D-Glycerate + NADP+ <=> Hydroxypyruvate + NADPH + H+ (R01392, EC 1.1.1.79, 1.1.1.81). Catalysed by glyoxylate/hydroxypyruvate/2-ketogluconate reductase: U712_17360.
Glycine => Ammonia. Glycine + Tetrahydrofolate + NAD+ <=> 5,10-Methylenetetrahydrofolate + Ammonia + CO2 + NADH + H+ (R01221, EC 1.4.1.27). Catalysed by glycine cleavage system P protein (glycine dehydrogenase) subunit 1: U712_11990; glycine cleavage system P protein (glycine dehydrogenase) subunit 2: U712_11985; dihydrolipoyl dehydrogenase: U712_04100, U712_07680, U712_11725; glycine cleavage system T protein (aminomethyltransferase): U712_11995.
Oxalate => Formate. Oxalate <=> Formate + CO2 (R00522, EC 4.1.1.2). Catalysed by oxalate decarboxylase: U712_09835, U712_16635.
Formate <=> CO2. Formate + NAD+ <=> H+ + CO2 + NADH (R00519, EC 1.17.1.9). Catalysed by formate dehydrogenase major subunit: U712_06300, U712_13380.
Glycolate <=> Glyoxylate. Glycolate + NADP+ <=> Glyoxylate + NADPH + H+ (R00465, EC 1.1.1.79). Catalysed by glyoxylate/hydroxypyruvate/2-ketogluconate reductase: U712_17360.
Glycolate => Glyoxylate. Glycolate + Acceptor <=> Glyoxylate + Reduced acceptor (R00476, EC 1.1.99.14). Catalysed by glycolate dehydrogenase FAD-linked subunit: U712_14185; glycolate dehydrogenase iron-sulfur subunit: U712_14190.
L-Glutamate => L-Glutamine. ATP + L-Glutamate + Ammonia <=> ADP + Orthophosphate + L-Glutamine (R00253, EC 6.3.1.2). Catalysed by glutamine synthetase: U712_09165.
D-Glycerate => 2-Phospho-D-glycerate. D-Glycerate + ATP <=> 2-Phospho-D-glycerate + ADP (R08572, EC 2.7.1.165). Catalysed by glycerate 2-kinase: U712_20260.
Acetate => Acetyl-CoA. ATP + Acetate + CoA <=> AMP + Diphosphate + Acetyl-CoA (R00235, EC 6.2.1.1). Catalysed by acetyl-CoA synthetase: U712_14670, U712_14740.
4-Hydroxy-2-oxoglutarate <=> Pyruvate + Glyoxylate (R00470, EC 4.1.3.42). Catalysed by 2-dehydro-3-deoxyphosphogluconate aldolase / (4S)-4-hydroxy-2-oxoglutarate aldolase: U712_10695.
N-Formylderivatives => Formate. 10-Formyltetrahydrofolate + H2O <=> Formate + Tetrahydrofolate (R00944, EC 3.5.1.10). Catalysed by formyltetrahydrofolate deformylase: U712_06840.
meso-Tartaric acid <=> 2-Hydroxy-3-oxosuccinate. meso-Tartaric acid + NAD+ <=> 2-Hydroxy-3-oxosuccinate + NADH + H+ (R02545, EC 1.1.1.93). Catalysed by tartrate dehydrogenase/decarboxylase / D-malate dehydrogenase: U712_02075.
(R,R)-Tartaric acid <=> 2-Hydroxy-3-oxosuccinate. (R,R)-Tartaric acid + NAD+ <=> 2-Hydroxy-3-oxosuccinate + NADH + H+ (R06180, EC 1.1.1.93). Catalysed by tartrate dehydrogenase/decarboxylase / D-malate dehydrogenase: U712_02075.

[Modules complete in this genome]
Glycine cleavage system (M00621)
